Cardiolipin Biosynthesis CL(i-14:0/23:0/i-24:0/a-25:0) (SMP0345163)

Organism: Mus musculus
Category: Metabolite Pathway / Metabolic

Reactions among these elements
1. Dihydroxyacetone phosphate + NADH => Glycerol 3-phosphate + NAD; enzyme: Glycerol-3-phosphate dehydrogenase [NAD(+)], cytoplasmic (Gpd1)
2. Isotetradecanoyl-CoA + Glycerol 3-phosphate => Coenzyme A + LysoPA(i-14:0/0:0); enzyme: Glycerol-3-phosphate acyltransferase

Proteins
Glycerol-3-phosphate dehydrogenase [NAD(+)], cytoplasmic (Gpd1, P13707); Glycerol-3-phosphate dehydrogenase [NAD(+)], cytoplasmic (Gpd1, Q5DTS5); 1-Acyl-sn-glycerol-3-phosphate acyltransferase epsilon (Agpat5, Q9D1E8); 1-acyl-sn-glycerol-3-phosphate acyltransferase epsilon (Agpat5, Q8CGN6); Phosphatidate cytidylyltransferase 2 (Cds2, Q99L43); Phosphatidate cytidylyltransferase 2 (Cds2, Q6NSU1); CDP-diacylglycerol--glycerol-3-phosphate 3-phosphatidyltransferase, mitochondrial (Pgs1, Q8BHF7); CDP-diacylglycerol--glycerol-3-phosphate 3-phosphatidyltransferase, mitochondrial (Pgs1, Q8R4R7); Phosphatidylglycerophosphatase and protein-tyrosine phosphatase 1 (Ptpmt1, Q66GT5); Phosphatidylglycerophosphatase and protein-tyrosine phosphatase 1 (Ptpmt1, Q9D622); Glycerol-3-phosphate acyltransferase; Cardiolipin synthase

Genes in the diagram
Gpam, Crls1

Metabolites
CDP-DG(i-24:0/a-25:0); Coenzyme A; Cytidine monophosphate; Cytidine triphosphate; Dihydroxyacetone phosphate; Glycerol 3-phosphate; Hydrogen Ion; Isotetradecanoyl-CoA; LysoPA(i-14:0/0:0); NAD; NADH; PG(16:0/16:0); Phosphate; Pyrophosphate; Water

Description
Cardiolipin (CL) is an important component of the inner mitochondrial membrane where it constitutes about 20% of the total lipid composition. It is essential for the optimal function of numerous enzymes that are involved in mitochondrial energy metabolism (Wikipedia). Cardiolipin biosynthesis occurs mainly in the mitochondria, but there also exists an alternative synthesis route for CDP-diacylglycerol that takes place in the endoplasmic reticulum. This second route may supplement this pathway. All membrane-localized enzymes are coloured dark green in the image. First, dihydroxyacetone phosphate (or glycerone phosphate) from glycolysis is used by the cytosolic enzyme glycerol-3-phosphate dehydrogenase [NAD(+)] to synthesize sn-glycerol 3-phosphate. Second, the mitochondrial outer membrane enzyme glycerol-3-phosphate acyltransferase esterifies an acyl-group to the sn-1 position of sn-glycerol 3-phosphate to form 1-acyl-sn-glycerol 3-phosphate (lysophosphatidic acid or LPA). Third, the enzyme 1-acyl-sn-glycerol-3-phosphate acyltransferase converts LPA into phosphatidic acid (PA or 1,2-diacyl-sn-glycerol 3-phosphate) by esterifying an acyl-group to the sn-2 position of the glycerol backbone. PA is then transferred to the inner mitochondrial membrane to continue cardiolipin synthesis. Fourth, magnesium-dependent phosphatidate cytidylyltransferase catalyzes the conversion of PA into CDP-diacylglycerol. Fifth, CDP-diacylglycerol--glycerol-3-phosphate 3-phosphatidyltransferase synthesizes phosphatidylglycerophosphate (PGP). Sixth, phosphatidylglycerophosphatase and protein-tyrosine phosphatase dephosphorylates PGP to form phosphatidylglycerol (PG). Last, cardiolipin synthase catalyzes the synthesis of cardiolipin by transferring a phosphatidyl group from a second CDP-diacylglycerol to PG. It requires a divalent metal cation cofactor.

References
PMID 3027100, PMID 3755721, PMID 3015943, PMID 1721057, PMID 16682971, PMID 16141072